Thiamine metabolism in Lachnoclostridium sp. An131
Subsystem of 1965555.0 (lanl/friendlyNets), a genome-scale metabolic model of Lachnoclostridium sp. An131. It holds 8 reactions and 6 genes.
The model file names no subsystems; reactions are grouped by the subsystem or pathway that their identifiers have in BiGG, VMH, KEGG or MetaCyc, so a group may be only a fragment of its pathway.

- Toxopyrimidine + ATP -> 4-Amino-5-phosphomethyl-2-methylpyrimidine + ADP + H+ in the cytosol. ATP:4-amino-5-hydroxymethyl-2-methylpyrimidine 5-phosphotransferase (EC 2.7.1.49), encoded by WP_087165071.1.
- ATP + H+ + 4-Amino-5-phosphomethyl-2-methylpyrimidine -> ADP + 4-Amino-2-methyl-5-diphosphomethylpyrimidine in the cytosol. ATP:4-amino-2-methyl-5-phosphomethylpyrimidine phosphotransferase (EC 2.7.4.7), encoded by WP_087165071.1.
- 4-Methyl-5--2-phosphoethyl-thiazole + 4-Amino-2-methyl-5-diphosphomethylpyrimidine -> Thiamine phosphate + PPi in the cytosol. 2-methyl-4-amino-5-hydroxymethylpyrimidine-diphosphate:4-methyl-5-(2-phosphoethyl)-thiazole 2-methyl-4-aminopyridine-5-methenyltransferase (EC 2.5.1.3), encoded by WP_087165070.1.
- 2-(2-Carboxy-4-methylthiazol-5-yl)ethyl phosphate + 2 H+ + 4-Amino-2-methyl-5-diphosphomethylpyrimidine -> CO2 + PPi + Thiamine phosphate in the cytosol. thiamine-phosphate diphosphorylase (EC 2.5.1.3), encoded by WP_087165070.1.
- S-Adenosyl-L-methionine + AIR <-> CO + 5'-Deoxyadenosine + Formate + L-Methionine + H+ + 4-Amino-5-phosphomethyl-2-methylpyrimidine in the cytosol. thiC (gene name) (EC 4.1.99.17), encoded by WP_087165072.1.
- Thiamin + ATP -> AMP + TPP + H+ in the cytosol. ATP:thiamine diphosphotransferase (EC 2.7.6.2), encoded by WP_087164510.1.
- Pyruvate + H+ + Glyceraldehyde3-phosphate -> CO2 + 1-deoxy-D-xylulose5-phosphate in the cytosol. 1-Deoxy-D-xylulose-5-phosphate pyruvate-lyase (carboxylating) (EC 2.2.1.7), encoded by WP_087164716.1.
- 4-Methyl-5--2-hydroxyethyl-thiazole + ATP -> ADP + H+ + 4-Methyl-5--2-phosphoethyl-thiazole in the cytosol. ATP:4-methyl-5-(2-hydroxyethyl)-thiazole 2-phosphotransferase (EC 2.7.1.50), encoded by WP_087165069.1.